28035.8 (emmamglass/ProbioticsAndWomensHealth): Transport
Organism: Staphylococcus lugdunensis
41 reactions.
The model file names no subsystems; reactions are grouped by the subsystem or pathway that their identifiers have in BiGG, VMH, KEGG or MetaCyc, so a group may be only a fragment of its pathway.

reaction | equation | compartment | EC | gene rule | PMID
Light_rxn_2 | 3 Phosphate [extracellular] + 14 H+ [extracellular] + 3 ADP [cytosol] <=> 3 H2O [cytosol] + 3 ATP [cytosol] + 11 H+ [cytosol] | several | - | - | -
L-proline transport via diffusion (extracellular to periplasm) | L-Proline [extracellular] <=> L-Proline [cytosol] | several | - | - | -
Chloride/Proton Antiport | 2 Cl- [extracellular] + H+ [extracellular] <=> H+ [cytosol] + 2 Cl- [cytosol] | several | - | - | -
JM_Cre_733 | Oxaloacetate [extracellular] + Citrate [extracellular] + H+ [extracellular] <=> Oxaloacetate [cytosol] + H+ [cytosol] + Citrate [cytosol] | several | - | - | -
Thiamine transport via diffusion (extracellular to periplasm) | Thiamin [extracellular] <=> Thiamin [cytosol] | several | - | - | -
Vitamin B6 Transport (Plasma Membrane) | Pyridoxol [extracellular] <=> Pyridoxol [cytosol] | several | - | - | -
Riboflavin Transport In Via Proton Symport | Riboflavin [extracellular] + H+ [extracellular] <=> H+ [cytosol] + Riboflavin [cytosol] | several | - | - | -
magnesium transport in/out via permease (no H+) | Mg [extracellular] <=> Mg [cytosol] | several | 1.A.35.-.- | - | -
nitrite Reductase (Menaquinole-8, periplasm) | Nitrite [extracellular] + 3 Menaquinol 8 [extracellular] + H+ [extracellular] => 3 Menaquinone 8 [cytosol] + 2 H2O [cytosol] + NH3 [cytosol] | several | - | - | -
Trithionate Reductase | Trithionate [extracellular] + Menaquinol 8 [extracellular] <=> Sulfite [cytosol] + H2S2O3 [cytosol] + Menaquinone 8 [cytosol] | several | - | - | -
Trans-Rxnbwi-115637.Ce.Maizeexp.Tyr_Tyr | L-Tyrosine [extracellular] + H+ [extracellular] <=> H+ [cytosol] + L-Tyrosine [cytosol] | several | 2.A.3.1.- | - | -
deoxycytidine transport via diffusion (extracellular to periplasm) | Deoxycytidine [extracellular] <=> Deoxycytidine [cytosol] | several | - | - | -
Light_rxn_1 | 2 NADPH [cytosol] + O2 [cytosol] + 14 H+ [cytosol] => 2 H2O [extracellular] + 2 NADP [cytosol] + 12 H+ [extracellular] | several | - | - | -
Cotransport of L-cysteine and H+ | 2 H+ [extracellular] + 2 L-Cysteine [extracellular] <=> 2 H+ [cytosol] + 2 L-Cysteine [cytosol] | several | - | - | -
calcium (Ca+2) transport via diffusion (extracellular to periplasm) | Ca2+ [extracellular] <=> Ca2+ [cytosol] | several | - | - | -
manganese transport in via permease (no H+) | Mn2+ [extracellular] <=> Mn2+ [cytosol] | several | - | - | -
rxn11334 | Nicotinamide [extracellular] + H+ [extracellular] <=> H+ [cytosol] + Nicotinamide [cytosol] | several | - | - | -
Trans-Rxnavi-26433.Ce.Brachyexp.2-Deoxyribose_2-Deoxyribose | Thyminose [extracellular] <=> Thyminose [cytosol] | several | - | - | -
L-Citrulline transport in via proton symport | Citrulline [extracellular] + H+ [extracellular] <=> H+ [cytosol] + Citrulline [cytosol] | several | - | - | -
Trans-Rxnbwi-115362.Ce.Maizeexp.Asn_Asn | L-Asparagine [extracellular] <=> L-Asparagine [cytosol] | several | - | - | -
Cotransport of L-phenylalanine and H+ | 2 L-Phenylalanine [extracellular] + 2 H+ [extracellular] <=> 2 L-Phenylalanine [cytosol] + 2 H+ [cytosol] | several | - | - | -
Monosaccharide-Transporting Atpase | Thyminose [extracellular] + H2O [extracellular] + ATP [cytosol] => ADP [cytosol] + Phosphate [cytosol] + H+ [cytosol] + Thyminose [cytosol] | several | 3.6.3.17 | - | -
Oxaloacetate Decarboxylase (na pump) | Oxaloacetate [extracellular] + H+ [extracellular] + 2 Na+ [extracellular] <=> CO2 [cytosol] + Pyruvate [cytosol] + 2 Na+ [cytosol] | several | - | - | -
cobalt (Co+2) transport via diffusion (extracellular to periplasm) | Co2+ [extracellular] <=> Co2+ [cytosol] | several | - | - | -
Folate Transport (Plasma Membrane) | Folate [extracellular] <=> Folate [cytosol] | several | - | - | -
Cotransport of L-leucine and H+ | 2 H+ [extracellular] + 2 L-Leucine [extracellular] <=> 2 H+ [cytosol] + 2 L-Leucine [cytosol] | several | - | - | -
tryptophan uptake | L-Tryptophan [extracellular] <=> L-Tryptophan [cytosol] | several | - | - | -
TRANS-RXN0-240.cp | BIOT [extracellular] <=> BIOT [cytosol] | several | - | - | -
deoxyadenosine transport via diffusion (extracellular to periplasm) | Deoxyadenosine [extracellular] <=> Deoxyadenosine [cytosol] | several | - | - | -
Cotransport of L-histidine and H+ | 2 H+ [extracellular] + 2 L-Histidine [extracellular] <=> 2 H+ [cytosol] + 2 L-Histidine [cytosol] | several | - | - | -
Cotransport of L-methionine and H+ | 2 L-Methionine [extracellular] + 2 H+ [extracellular] <=> 2 L-Methionine [cytosol] + 2 H+ [cytosol] | several | - | - | -
Trans-Rxnbwi-115362.Ce.Maizeexp.Val_Val | L-Valine [extracellular] <=> L-Valine [cytosol] | several | - | - | -
L-lysine transport via diffusion (extracellular to periplasm) | L-Lysine [extracellular] <=> L-Lysine [cytosol] | several | - | - | -
L-threonine transport via diffusion (extracellular to periplasm) | L-Threonine [extracellular] <=> L-Threonine [cytosol] | several | - | - | -
sodium independent glutamine/arginine exchange | L-Arginine [extracellular] + L-Glutamine [extracellular] <=> L-Arginine [cytosol] + L-Glutamine [cytosol] | several | - | - | -
L-isoleucine transport via diffusion (extracellular to periplasm) | L-Isoleucine [extracellular] <=> L-Isoleucine [cytosol] | several | - | - | -
D-Glucose Transport Via Pep:Pyr Pts | D-Glucose [extracellular] + Phosphoenolpyruvate [cytosol] => Pyruvate [cytosol] + D-glucose-6-phosphate [cytosol] | several | - | - | -
Cotransport of L-glycine and H+ | 2 Glycine [extracellular] + 2 H+ [extracellular] <=> 2 Glycine [cytosol] + 2 H+ [cytosol] | several | - | - | -
Cotransport of L-alanine and H+ | 2 L-Alanine [extracellular] + 2 H+ [extracellular] <=> 2 L-Alanine [cytosol] + 2 H+ [cytosol] | several | - | - | -
Cotransport of L-serine and H+ | 2 L-Serine [extracellular] + 2 H+ [extracellular] <=> 2 L-Serine [cytosol] + 2 H+ [cytosol] | several | - | - | -
aspartate-glutamate peroxisomal shuttle | L-Glutamate [extracellular] + L-Aspartate [extracellular] <=> L-Glutamate [cytosol] + L-Aspartate [cytosol] | several | - | - | -